Cardiolipin Biosynthesis CL(10:0/14:1(9Z)/18:1(9Z)/20:1(11Z)) (SMP0003855, PW004653)

Organism: Saccharomyces cerevisiae
Category: Metabolite Pathway / Metabolic

Summary
The biosynthesis of cardiolipin (CL) begins in the endoplasmic reticulum. Glycerone phosphate interacts with an NADPH resulting in the release of NADP and glycerol 3-phosphate. Glycerol 3-phosphate reacts with glycerol-3-phosphate O-acyltransferase resulting in the release of 1-acyl-sn-glycerol 3-phosphate (lysophosphatidic acid or LysoPA). The resulting compound reacts with an acyl-CoA via lysophosphatidate acyltransferase, resulting in the release of a phosphatidic acid (PA or 1,2-diacyl-sn-glycerol 3-phosphate). Phosphatidic acid is transported to the mitochondrial outer membrane. Once in, it gets transported into the mitochondrial inner membrane. The phosphatidic acid reacts with cytidine triphosphate through a phosphatidate cytidyltransferase resulting in the release of a CDP-diacylglycerol (CDP-DG). The resulting compound reacts with a glycerol 3-phosphate through a CDP-diacylglycerol-glycerol-3-phosphate 3-phosphatidyltransferase resulting in the release of cytidine monophosphate and phosphatidylglycerophosphate (PGP). PGP reacts with phosphatidylglycerophosphatase GEP4 resulting in the release of phosphatidylglycerol (PG). PG reacts with a CDP-DG through a cardiolipin synthase resulting in the release of CL and cytidine monophosphate. Cardiolipin remodelling begins with the removal of an acyl chain to form 1-monolysocardiolipin (1-MLCL) via the lipase Cld1p. This is followed by the enzyme Taz1p transferring an acyl chain from a phospholipid (e.g. phosphatidylcholine) to reform cardiolipin.

Steps
1. Hydrogen Ion + Glycerone phosphate + NADPH => NADP + Glycerol 3-phosphate
2. (2E)-Hexadecenoyl-CoA + Glycerol 3-phosphate => Coenzyme A + 1-palmitoylglycerol 3-phosphate; catalysed by Glycerol-3-phosphate O-acyltransferase (GPT2, SCT1)
3. Palmityl-CoA + 1-palmitoylglycerol 3-phosphate => Coenzyme A + PA(10:0/14:1(9Z)); catalysed by oleoyl-CoA: lysophosphatidate acyltransferase (LOA1, ALE1, TGL4, SLC1, TGL5)
4. Transport: PA(10:0/14:1(9Z)) [Endoplasmic Reticulum] => PA(10:0/14:1(9Z)) [Mitochondrial Outer Membrane]; transporter: ERMES COMPLEX (MMM1, MDM12, MDM10, MDM34)
5. Transport: PA(10:0/14:1(9Z)) [Mitochondrial Outer Membrane] => PA(10:0/14:1(9Z)) [Inner Membrane]; transporter: Ups1/Mdm35p heterodimer (UPS1, MDM35)
6. Cytidine triphosphate + PA(10:0/14:1(9Z)) + Hydrogen Ion => CDP-DG(10:0/14:1(9Z)) + Pyrophosphate; catalysed by Phosphatidate cytidylyltransferase (CDS1, TAM41); EC 2.7.7.41
7. CDP-DG(10:0/14:1(9Z)) + Glycerol 3-phosphate => Cytidine monophosphate + PGP(16:0/16:0) + Hydrogen Ion; catalysed by CDP-diacylglycerol--glycerol-3-phosphate 3-phosphatidyltransferase (PGS1); EC 2.7.8.5
8. Water + PGP(16:0/16:0) => PG(16:0/16:0) + Phosphate; catalysed by Phosphatidylglycerophosphatase GEP4, mitochondrial (GEP4); EC 3.1.3.27
9. PG(16:0/16:0) + CDP-DG(18:1(9Z)/20:1(11Z)) => Cytidine monophosphate + Hydrogen Ion + CL(10:0/14:1(9Z)/18:1(9Z)/20:1(11Z)); catalysed by Cardiolipin synthase (CMP-forming) (CRD1); EC 2.7.8.41
10. CL(10:0/14:1(9Z)/18:1(9Z)/20:1(11Z)) => CL(10:0/14:1(9Z)/18:1(9Z)/20:1(11Z)) (the change is not specified)
11. CL(10:0/14:1(9Z)/18:1(9Z)/20:1(11Z)) => 1-MLCL(0:0/10:0/14:1(9Z)/18:1(9Z)); catalysed by lipase Cldp1 (CENPK1137D_3078)
12. 1-MLCL(0:0/10:0/14:1(9Z)/18:1(9Z)) => 2-MLCL(10:0/14:1(9Z)/18:1(9Z)/0:0)
13. 2-MLCL(10:0/14:1(9Z)/18:1(9Z)/0:0) => 2-MLCL(10:0/14:1(9Z)/18:1(9Z)/0:0) (the change is not specified)
14. 2-MLCL(10:0/14:1(9Z)/18:1(9Z)/0:0) => CL(10:0/14:1(9Z)/18:1(9Z)/20:1(11Z)); catalysed by transacylase Taz1p (CENPK1137D_1833)

Proteins
Glycerol-3-phosphate O-acyltransferase 2 (GPT2, P36148); Glycerol-3-phosphate O-acyltransferase 1 (SCT1, P32784); acyl-CoA:lyso-phospholipid acyltransferase (ALE1, Q08548); Probable 1-acyl-sn-glycerol-3-phosphate acyltransferase (SLC1, P33333); Lipase 4 (TGL4, P36165); Lysophosphatidic acid:oleoyl-CoA acyltransferase 1 (LOA1, Q06508); Lipase 5 (TGL5, Q12043); CDP-diacylglycerol--glycerol-3-phosphate 3-phosphatidyltransferase (PGS1, P25578); Phosphatidate cytidylyltransferase, mitochondrial (TAM41, P53230); Phosphatidylglycerophosphatase GEP4, mitochondrial (GEP4, P38812); Protein UPS1, mitochondrial (UPS1, Q05776); Mitochondrial distribution and morphology protein 34 (MDM34, P53083); Phosphatidate cytidylyltransferase (CDS1, P38221); Mitochondrial distribution and morphology protein 35 (MDM35, O60200); Maintenance of mitochondrial morphology protein 1 (MMM1, P41800); Mitochondrial distribution and morphology protein 10 (MDM10, P18409); Mitochondrial distribution and morphology protein 12 (MDM12, Q92328); Cardiolipin synthase (CMP-forming) (CRD1, Q07560); lipase Cldp1 (CENPK1137D_3078, N1P9W4); transacylase Taz1p (CENPK1137D_1833, N1NWI7)

Metabolites
(2E)-Hexadecenoyl-CoA; 1-MLCL(0:0/10:0/14:1(9Z)/18:1(9Z)); 1-palmitoylglycerol 3-phosphate; 2-MLCL(10:0/14:1(9Z)/18:1(9Z)/0:0); CDP-DG(10:0/14:1(9Z)); CDP-DG(18:1(9Z)/20:1(11Z)); CL(10:0/14:1(9Z)/18:1(9Z)/20:1(11Z)); Coenzyme A; Cytidine monophosphate; Cytidine triphosphate; Glycerol 3-phosphate; Glycerone phosphate; Hydrogen Ion; NADP; NADPH; PA(10:0/14:1(9Z)); PG(16:0/16:0); PGP(16:0/16:0); Palmityl-CoA; Phosphate; Pyrophosphate; Water

References
PMID 8196651, PMID 7961476, PMID 15210723, PMID 7476212, PMID 8789261, PMID 9169874, PMID 11544256, PMID 8196765, PMID 24374639, PMID 7608137, PMID 1332308, PMID 8972579, PMID 8203164